A KEGG organism pathway
Organism: Neisseria meningitidis MC58 (serogroup B) (Prokaryotes > Bacteria > Betaproteobacteria > Neisseria)
Genes are placed on KEGG's reference pathway by orthology. The organism may not use every step.

Reaction sequence 1
Step 1: L-Glutamate => L-Glutamyl 5-phosphate. ATP + L-Glutamate <=> ADP + L-Glutamyl 5-phosphate (R00239, EC 2.7.2.11). Catalysed by glutamate 5-kinase: proB (NMB1069).
Step 2: L-Glutamyl 5-phosphate => L-Glutamate 5-semialdehyde. L-Glutamate 5-semialdehyde + Orthophosphate + NADP+ <=> L-Glutamyl 5-phosphate + NADPH + H+ (R03313, EC 1.2.1.41). Catalysed by glutamate-5-semialdehyde dehydrogenase: proA (NMB1068).
Step 3: L-Glutamate 5-semialdehyde <=> (S)-1-Pyrroline-5-carboxylate. L-Glutamate 5-semialdehyde <=> (S)-1-Pyrroline-5-carboxylate + H2O (R03314). Non-enzymatic.
Step 4: (S)-1-Pyrroline-5-carboxylate <=> L-Proline. L-Proline + NADP+ <=> (S)-1-Pyrroline-5-carboxylate + NADPH + H+ (R01251, EC 1.5.1.2). Catalysed by pyrroline-5-carboxylate reductase: proC (NMB0055).

Reaction sequence 2
Step 1: L-Proline => (S)-1-Pyrroline-5-carboxylate. L-Proline + Quinone <=> (S)-1-Pyrroline-5-carboxylate + Hydroquinone (R01253, EC 1.5.5.2). Catalysed by RHH-type transcriptional regulator, proline utilization regulon repressor / proline dehydrogenase / delta 1-pyrroline-5-carboxylate dehydrogenase: putA (NMB0401).
Step 2: (S)-1-Pyrroline-5-carboxylate <=> L-Glutamate 5-semialdehyde. L-Glutamate 5-semialdehyde <=> (S)-1-Pyrroline-5-carboxylate + H2O (R03314). Non-enzymatic.
Step 3: L-Glutamate 5-semialdehyde => L-Glutamate. L-Glutamate 5-semialdehyde + NADP+ + H2O <=> L-Glutamate + NADPH + H+ (R13148, EC 1.2.1.88). Catalysed by RHH-type transcriptional regulator, proline utilization regulon repressor / proline dehydrogenase / delta 1-pyrroline-5-carboxylate dehydrogenase: putA.

Reaction sequence 3 (genes listed for only part of it)
Step 1: L-Arginine => Agmatine. L-Arginine <=> Agmatine + CO2 (R00566, EC 4.1.1.19). Catalysed by arginine decarboxylase: speA (NMB0468).
Step 2: Agmatine => Putrescine. Agmatine + H2O <=> Putrescine + Urea (R01157, EC 3.5.3.11). Catalysed by agmatinase: speE (NMB0469).
Step 3: New starting compound: S-Adenosyl-L-methionine => S-Adenosylmethioninamine. Reaction R00178. No gene is listed for this step.
Step 4: S-Adenosylmethioninamine + Putrescine => Spermidine. S-Adenosylmethioninamine + Putrescine <=> 5'-Methylthioadenosine + Spermidine (R01920, EC 2.5.1.16). Catalysed by spermidine synthase: NMB0869.

Further reactions
gamma-L-Glutamylputrescine => gamma-Glutamyl-gamma-aminobutyraldehyde. gamma-L-Glutamylputrescine + H2O + Oxygen <=> gamma-Glutamyl-gamma-aminobutyraldehyde + Ammonia + Hydrogen peroxide (R07415, EC 1.4.3.-). Catalysed by gamma-glutamylputrescine oxidase: NMB0614.
(S)-1-Pyrroline-5-carboxylate <=> L-Proline. L-Proline + NAD+ <=> (S)-1-Pyrroline-5-carboxylate + NADH + H+ (R01248, EC 1.5.1.2). Catalysed by pyrroline-5-carboxylate reductase: proC.
L-Glutamate 5-semialdehyde => L-Glutamate. L-Glutamate 5-semialdehyde + NAD+ + H2O <=> L-Glutamate + NADH + H+ (R00245, EC 1.2.1.88). Catalysed by RHH-type transcriptional regulator, proline utilization regulon repressor / proline dehydrogenase / delta 1-pyrroline-5-carboxylate dehydrogenase: putA.
(S)-1-Pyrroline-5-carboxylate => L-Glutamate. (S)-1-Pyrroline-5-carboxylate + NAD+ + 2 H2O <=> L-Glutamate + NADH + H+ (R00707, EC 1.2.1.88). Catalysed by RHH-type transcriptional regulator, proline utilization regulon repressor / proline dehydrogenase / delta 1-pyrroline-5-carboxylate dehydrogenase: putA.
L-1-Pyrroline-3-hydroxy-5-carboxylate => Hydroxyproline. Hydroxyproline + NAD+ <=> L-1-Pyrroline-3-hydroxy-5-carboxylate + NADH + H+ (R03291, EC 1.5.1.2). Catalysed by pyrroline-5-carboxylate reductase: proC.
L-1-Pyrroline-3-hydroxy-5-carboxylate => Hydroxyproline. Hydroxyproline + NADP+ <=> L-1-Pyrroline-3-hydroxy-5-carboxylate + NADPH + H+ (R03293, EC 1.5.1.2). Catalysed by pyrroline-5-carboxylate reductase: proC.
L-4-Hydroxyglutamate semialdehyde => L-erythro-4-Hydroxyglutamate. L-erythro-4-Hydroxyglutamate + NADH + H+ <=> L-4-Hydroxyglutamate semialdehyde + NAD+ + H2O (R05051, EC 1.2.1.88). Catalysed by RHH-type transcriptional regulator, proline utilization regulon repressor / proline dehydrogenase / delta 1-pyrroline-5-carboxylate dehydrogenase: putA.
L-erythro-4-Hydroxyglutamate => (4R)-4-Hydroxy-2-oxoglutarate. L-erythro-4-Hydroxyglutamate + 2-Oxoglutarate <=> (4R)-4-Hydroxy-2-oxoglutarate + L-Glutamate (R05052, EC 2.6.1.1). Catalysed by aspartate aminotransferase: aspC (NMB0540).
L-1-Pyrroline-3-hydroxy-5-carboxylate => L-erythro-4-Hydroxyglutamate. L-1-Pyrroline-3-hydroxy-5-carboxylate + NAD+ + 2 H2O <=> L-erythro-4-Hydroxyglutamate + NADH + H+ (R04444, EC 1.2.1.88). Catalysed by RHH-type transcriptional regulator, proline utilization regulon repressor / proline dehydrogenase / delta 1-pyrroline-5-carboxylate dehydrogenase: putA.
L-1-Pyrroline-3-hydroxy-5-carboxylate => L-erythro-4-Hydroxyglutamate. L-1-Pyrroline-3-hydroxy-5-carboxylate + NADP+ + 2 H2O <=> L-erythro-4-Hydroxyglutamate + NADPH + H+ (R04445, EC 1.2.1.88). Catalysed by RHH-type transcriptional regulator, proline utilization regulon repressor / proline dehydrogenase / delta 1-pyrroline-5-carboxylate dehydrogenase: putA.
Peptide => L-Proline. Peptide + H2O <=> L-Proline + Peptide (R00135, EC 3.4.11.5). Catalysed by proline iminopeptidase: pip (NMB0927).

The pathway described above: Arginine and proline metabolism - Neisseria meningitidis MC58 (serogroup B)
KEGG pathway nme00330
Class: Metabolism > Amino acid metabolism

Modules complete in this genome
Proline biosynthesis, glutamate => proline (M00015)
Proline degradation, proline => glutamate (M00970)
